Lactobacillus rhamnosus strain Lrh7 (Tjmoutinho/Lactobacillus): Glyoxylate and dicarboxylate metabolism
Organism: Lacticaseibacillus rhamnosus
8 reactions and 8 genes.
The model file names no subsystems; reactions are grouped by the subsystem or pathway that their identifiers have in BiGG, VMH, KEGG or MetaCyc, so a group may be only a fragment of its pathway.

1. (R)-Glycerate:NAD+ oxidoreductase (rxn01280_c), EC 1.1.1.60
   NAD + Glycerate ⇌ NADH + H+ + Tartronate semialdehyde  (cytosol)
   Genes: 47715_._152_._peg_._1842 or 47715_._152_._peg_._1842

2. (R)-Glycerate:NADP+ oxidoreductase (rxn01281_c), EC 1.1.1.60
   NADP + Glycerate ⇌ NADPH + H+ + Tartronate semialdehyde  (cytosol)
   Genes: 47715_._152_._peg_._1842 or 47715_._152_._peg_._1842

3. glycine synthase (rxn00908_c), EC 1.4.4.2, 1.8.1.4, 2.1.2.10
   NAD + Glycine + Tetrahydrofolate ⇌ NADH + CO2 + NH3 + 5-10-Methylenetetrahydrofolate  (cytosol)
   Genes: 47715_._152_._peg_._2650

4. 4-hydroxy-2-oxoglutarate glyoxylate-lyase (pyruvate-forming) (rxn00328_c), EC 4.1.3.16, 4.1.3.42
   4-Hydroxy-2-oxoglutarate ⇌ Pyruvate + Glyoxalate  (cytosol)
   Genes: ((47715_._152_._peg_._703 or 47715_._152_._peg_._711) and 47715_._152_._peg_._703) or 47715_._152_._peg_._703

5. Glycolate:NADP+ oxidoreductase (rxn00324_c), EC 1.1.1.26, 1.1.1.79
   NADP + Glycolate ⇌ NADPH + Glyoxalate + H+  (cytosol)
   Genes: 47715_._152_._peg_._2863 and 47715_._152_._peg_._2863

6. Glycolate:NAD+ oxidoreductase (rxn00512_c), EC 1.1.1.26, 1.1.1.29, 1.1.99.14
   NAD + Glycolate ⇌ NADH + Glyoxalate + H+  (cytosol)
   Genes: (47715_._152_._peg_._2863 and 47715_._152_._peg_._2863) or 47715_._152_._peg_._2863

7. 2-Phosphoglycolate phosphohydrolase (rxn00980_c), EC 3.1.3.18
   H2O + 2-Phosphoglycolate → Phosphate + Glycolate  (cytosol)
   Genes: 47715_._152_._peg_._1536

8. hydroxypyruvate carboxy-lyase (glycolaldehyde-forming) (rxn01014_c), EC 4.1.1.40
   H+ + Hydroxypyruvate ⇌ CO2 + Glycolaldehyde  (cytosol)
   Genes: 47715_._152_._peg_._366 or 47715_._152_._peg_._367